Transport [c, e] in Saccharomyces cerevisiae S288C (part 4 of 4)
Subsystem of GECKO model of TFA model of The Consensus Genome-Scale Metabolic Model of Yeast (SchubertP/DeleteriousGenes), a genome-scale metabolic model of Saccharomyces cerevisiae S288C. It holds 645 reactions and 118 genes.

reaction | equation | compartment | EC | gene rule | PMID
glycerol 1-phosphate transport (rev) | glycerol 1-phosphate [cytoplasm] -> glycerol 1-phosphate [extracellular] + flux reverse coupling for R_tx_glyc1p_e2c [cytoplasm] | several | - | - | -
Mannose 6-phosphate transport via diffusion (extracellular to periplasm) | D-mannose 6-phosphate [extracellular] -> D-mannose 6-phosphate [cytoplasm] + flux forward coupling for R_tx_man6p_e2c [cytoplasm] | several | - | - | -
Mannose 6-phosphate transport via diffusion (extracellular to periplasm) (rev) | D-mannose 6-phosphate [cytoplasm] -> D-mannose 6-phosphate [extracellular] + flux reverse coupling for R_tx_man6p_e2c [cytoplasm] | several | - | - | -
myo-inositol phosphate transport via diffusion (extracellular to periplasm) | myo-inositol hexakisphosphate [extracellular] -> myo-inositol hexakisphosphate [cytoplasm] + flux forward coupling for R_tx_minohp_e2c [cytoplasm] | several | - | - | -
myo-inositol phosphate transport via diffusion (extracellular to periplasm) (rev) | myo-inositol hexakisphosphate [cytoplasm] -> myo-inositol hexakisphosphate [extracellular] + flux reverse coupling for R_tx_minohp_e2c [cytoplasm] | several | - | - | -
propanal transport, cytosol | propanal [cytoplasm] -> propanal [extracellular] + flux forward coupling for R_tx_ppal_c2e [cytoplasm] | several | - | - | -
propanal transport, cytosol (rev) | propanal [extracellular] -> propanal [cytoplasm] + flux reverse coupling for R_tx_ppal_c2e [cytoplasm] | several | - | - | -
1-propyl alcohol transport, cytosol | propanol [cytoplasm] -> propanol [extracellular] + flux forward coupling for R_tx_ppoh_c2e [cytoplasm] | several | - | - | -
1-propyl alcohol transport, cytosol (rev) | propanol [extracellular] -> propanol [cytoplasm] + flux reverse coupling for R_tx_ppoh_c2e [cytoplasm] | several | - | - | -
tyrosol transport, cytosol | tyrosol [cytoplasm] -> tyrosol [extracellular] + flux forward coupling for R_tx_s_4245_c2e [cytoplasm] | several | - | - | -
tyrosol transport, cytosol (rev) | tyrosol [extracellular] -> tyrosol [cytoplasm] + flux reverse coupling for R_tx_s_4245_c2e [cytoplasm] | several | - | - | -
benzyl-acetate transport | benzyl acetate [cytoplasm] -> benzyl acetate [extracellular] + flux forward coupling for R_tx_s_4288_c2e [cytoplasm] | several | - | - | -
benzyl-acetate transport (rev) | benzyl acetate [extracellular] -> benzyl acetate [cytoplasm] + flux reverse coupling for R_tx_s_4288_c2e [cytoplasm] | several | - | - | -
etrathionate transport via diffusion | tetrathionate [extracellular] -> tetrathionate [cytoplasm] + flux forward coupling for R_tx_tet_e2c [cytoplasm] | several | - | - | -
etrathionate transport via diffusion (rev) | tetrathionate [cytoplasm] -> tetrathionate [extracellular] + flux reverse coupling for R_tx_tet_e2c [cytoplasm] | several | - | - | -
UMP transport | UMP [extracellular] -> UMP [cytoplasm] + flux forward coupling for R_tx_ump_e2c [cytoplasm] | several | - | - | -
UMP transport (rev) | UMP [cytoplasm] -> UMP [extracellular] + flux reverse coupling for R_tx_ump_e2c [cytoplasm] | several | - | - | -
D-arabinose transport (iso1) | D-arabinose [extracellular] + 1.39411 High-affinity hexose transporter HXT7 [cytoplasm] -> D-arabinose [cytoplasm] + flux forward coupling for R_ARAB_Dt [cytoplasm] | several | - | HXT7 [YDR342C] | -
D-arabinose transport (rev) (iso1) | D-arabinose [cytoplasm] + 1.39411 High-affinity hexose transporter HXT7 [cytoplasm] -> D-arabinose [extracellular] + flux reverse coupling for R_ARAB_Dt [cytoplasm] | several | - | HXT7 [YDR342C] | -
D-arabinose transport (iso2) | D-arabinose [extracellular] + 1.42022 Low-affinity glucose transporter HXT4 [cytoplasm] -> D-arabinose [cytoplasm] + flux forward coupling for R_ARAB_Dt [cytoplasm] | several | - | HXT4 [YHR092C] | -
D-arabinose transport (rev) (iso2) | D-arabinose [cytoplasm] + 1.42022 Low-affinity glucose transporter HXT4 [cytoplasm] -> D-arabinose [extracellular] + flux reverse coupling for R_ARAB_Dt [cytoplasm] | several | - | HXT4 [YHR092C] | -
L-arabinoase transport (iso1) | L-arabinose [extracellular] + 1.39411 High-affinity hexose transporter HXT7 [cytoplasm] -> L-arabinose [cytoplasm] + flux forward coupling for R_ARAB_Lt [cytoplasm] | several | - | HXT7 [YDR342C] | -
L-arabinoase transport (rev) (iso1) | L-arabinose [cytoplasm] + 1.39411 High-affinity hexose transporter HXT7 [cytoplasm] -> L-arabinose [extracellular] + flux reverse coupling for R_ARAB_Lt [cytoplasm] | several | - | HXT7 [YDR342C] | -
L-arabinoase transport (iso2) | L-arabinose [extracellular] + 1.42022 Low-affinity glucose transporter HXT4 [cytoplasm] -> L-arabinose [cytoplasm] + flux forward coupling for R_ARAB_Lt [cytoplasm] | several | - | HXT4 [YHR092C] | -
L-arabinoase transport (rev) (iso2) | L-arabinose [cytoplasm] + 1.42022 Low-affinity glucose transporter HXT4 [cytoplasm] -> L-arabinose [extracellular] + flux reverse coupling for R_ARAB_Lt [cytoplasm] | several | - | HXT4 [YHR092C] | -
chloride transport (iso1) | chloride [extracellular] + 8.62357 Anion/proton exchange transporter GEF1 [cytoplasm] -> chloride [cytoplasm] | several | - | GEF1 [YJR040W] | -
chloride transport (iso1) (rev) | chloride [cytoplasm] + 13.1646 Anion/proton exchange transporter GEF1 [cytoplasm] -> chloride [extracellular] | several | - | GEF1 [YJR040W] | -
chloride transport (iso2) | chloride [extracellular] + 9.77338 Boron transporter 1 [cytoplasm] -> chloride [cytoplasm] | several | - | BOR1 [YNL275W] | -
chloride transport (iso2) (rev) | chloride [cytoplasm] + 9.77338 Boron transporter 1 [cytoplasm] -> chloride [extracellular] | several | - | BOR1 [YNL275W] | -
2-deoxy-D-ribose transport (iso1) | 2-deoxy-D-ribose [extracellular] + 1.39411 High-affinity hexose transporter HXT7 [cytoplasm] -> 2-deoxy-D-ribose [cytoplasm] + flux forward coupling for R_DRIBt [cytoplasm] | several | - | HXT7 [YDR342C] | -
2-deoxy-D-ribose transport (rev) (iso1) | 2-deoxy-D-ribose [cytoplasm] + 1.39411 High-affinity hexose transporter HXT7 [cytoplasm] -> 2-deoxy-D-ribose [extracellular] + flux reverse coupling for R_DRIBt [cytoplasm] | several | - | HXT7 [YDR342C] | -
2-deoxy-D-ribose transport (iso2) | 2-deoxy-D-ribose [extracellular] + 1.42022 Low-affinity glucose transporter HXT4 [cytoplasm] -> 2-deoxy-D-ribose [cytoplasm] + flux forward coupling for R_DRIBt [cytoplasm] | several | - | HXT4 [YHR092C] | -
2-deoxy-D-ribose transport (rev) (iso2) | 2-deoxy-D-ribose [cytoplasm] + 1.42022 Low-affinity glucose transporter HXT4 [cytoplasm] -> 2-deoxy-D-ribose [extracellular] + flux reverse coupling for R_DRIBt [cytoplasm] | several | - | HXT4 [YHR092C] | -
episterol transport (iso1) | episterol [extracellular] + 3.56751 ATP-dependent permease PDR11 [cytoplasm] -> episterol [cytoplasm] + flux forward coupling for R_EPISTt [cytoplasm] | several | - | PDR11 [YIL013C] | 12077145
episterol transport (rev) (iso1) | episterol [cytoplasm] + 3.56751 ATP-dependent permease PDR11 [cytoplasm] -> episterol [extracellular] + flux reverse coupling for R_EPISTt [cytoplasm] | several | - | PDR11 [YIL013C] | 12077145
episterol transport (iso2) | episterol [extracellular] + 3.50558 ATP-dependent permease AUS1 [cytoplasm] -> episterol [cytoplasm] + flux forward coupling for R_EPISTt [cytoplasm] | several | - | AUS1 [YOR011W] | 12077145
episterol transport (rev) (iso2) | episterol [cytoplasm] + 3.50558 ATP-dependent permease AUS1 [cytoplasm] -> episterol [extracellular] + flux reverse coupling for R_EPISTt [cytoplasm] | several | - | AUS1 [YOR011W] | 12077145
ergosterol transport (iso1) | ergosterol [extracellular] + 713.502 ATP-dependent permease PDR11 [cytoplasm] -> ergosterol [cytoplasm] + flux forward coupling for R_ERGSTt [cytoplasm] | several | - | PDR11 [YIL013C] | 12077145
ergosterol transport (rev) (iso1) | ergosterol [cytoplasm] + 3.56751 ATP-dependent permease PDR11 [cytoplasm] -> ergosterol [extracellular] + flux reverse coupling for R_ERGSTt [cytoplasm] | several | - | PDR11 [YIL013C] | 12077145
ergosterol transport (iso2) | ergosterol [extracellular] + 1752.79 ATP-dependent permease AUS1 [cytoplasm] -> ergosterol [cytoplasm] + flux forward coupling for R_ERGSTt [cytoplasm] | several | - | AUS1 [YOR011W] | 12077145
ergosterol transport (rev) (iso2) | ergosterol [cytoplasm] + 3.50558 ATP-dependent permease AUS1 [cytoplasm] -> ergosterol [extracellular] + flux reverse coupling for R_ERGSTt [cytoplasm] | several | - | AUS1 [YOR011W] | 12077145
fecosterol transport (iso1) | fecosterol [extracellular] + 3.56751 ATP-dependent permease PDR11 [cytoplasm] -> fecosterol [cytoplasm] + flux forward coupling for R_FECOSTt [cytoplasm] | several | - | PDR11 [YIL013C] | 12077145
fecosterol transport (rev) (iso1) | fecosterol [cytoplasm] + 3.56751 ATP-dependent permease PDR11 [cytoplasm] -> fecosterol [extracellular] + flux reverse coupling for R_FECOSTt [cytoplasm] | several | - | PDR11 [YIL013C] | 12077145
fecosterol transport (iso2) | fecosterol [extracellular] + 3.50558 ATP-dependent permease AUS1 [cytoplasm] -> fecosterol [cytoplasm] + flux forward coupling for R_FECOSTt [cytoplasm] | several | - | AUS1 [YOR011W] | 12077145
fecosterol transport (rev) (iso2) | fecosterol [cytoplasm] + 3.50558 ATP-dependent permease AUS1 [cytoplasm] -> fecosterol [extracellular] + flux reverse coupling for R_FECOSTt [cytoplasm] | several | - | AUS1 [YOR011W] | 12077145
glycerol transport via channel (iso1) | glycerol [cytoplasm] + 1.56682 Aquaglycerol porin AQY3 [cytoplasm] -> glycerol [extracellular] + flux forward coupling for R_GLYCt [cytoplasm] | several | - | AQY3 [YFL054C] | -
glycerol transport (iso1) | glycerol [extracellular] + H+ [extracellular] + 14.1182 Sugar transporter STL1 [cytoplasm] -> glycerol [cytoplasm] + H+ [cytoplasm] + flux forward coupling for R_GLYCt2 [cytoplasm] | several | - | STL1 [YDR536W] | 15703210, 21623372
glycerol transport via channel (iso2) | glycerol [cytoplasm] + 6.56684 Glycerol uptake/efflux facilitator protein [cytoplasm] -> glycerol [extracellular] + flux forward coupling for R_GLYCt [cytoplasm] | several | - | FPS1 [YLL043W] | -
glycerol transport (iso2) | glycerol [extracellular] + H+ [extracellular] + 14.52 Membrane-bound O-acyltransferase GUP1 [cytoplasm] -> glycerol [cytoplasm] + H+ [cytoplasm] + flux forward coupling for R_GLYCt2 [cytoplasm] | several | - | GUP1 [YGL084C] | 15703210, 21623372
glycerol transport (iso3) | glycerol [extracellular] + H+ [extracellular] + 15.842 Membrane-bound O-acyltransferase GUP2 [cytoplasm] -> glycerol [cytoplasm] + H+ [cytoplasm] + flux forward coupling for R_GLYCt2 [cytoplasm] | several | - | GUP2 [YPL189W] | 15703210, 21623372
glycine transport (iso1) | H+ [extracellular] + L-glycine [extracellular] + 9.67653 General amino acid permease AGP1 [cytoplasm] -> H+ [cytoplasm] + L-glycine [cytoplasm] | several | - | AGP1 [YCL025C] | 9573211
glycine transport (iso1) (rev) | H+ [cytoplasm] + L-glycine [cytoplasm] + 15.4824 General amino acid permease AGP1 [cytoplasm] -> H+ [extracellular] + L-glycine [extracellular] | several | - | AGP1 [YCL025C] | 9573211
glycine transport (iso2) | H+ [extracellular] + L-glycine [extracellular] + 14.5902 General amino-acid permease GAP1 [cytoplasm] -> H+ [cytoplasm] + L-glycine [cytoplasm] | several | - | GAP1 [YKR039W] | 9573211
glycine transport (iso2) (rev) | H+ [cytoplasm] + L-glycine [cytoplasm] + 14.5902 General amino-acid permease GAP1 [cytoplasm] -> H+ [extracellular] + L-glycine [extracellular] | several | - | GAP1 [YKR039W] | 9573211
glycine transport (iso3) | H+ [extracellular] + L-glycine [extracellular] + 14.5342 Tryptophan permease [cytoplasm] -> H+ [cytoplasm] + L-glycine [cytoplasm] | several | - | TAT2 [YOL020W] | 9573211
glycine transport (iso3) (rev) | H+ [cytoplasm] + L-glycine [cytoplasm] + 14.5342 Tryptophan permease [cytoplasm] -> H+ [extracellular] + L-glycine [extracellular] | several | - | TAT2 [YOL020W] | 9573211
glycine transport (iso4) | H+ [extracellular] + L-glycine [extracellular] + 7.64311 Proline-specific permease [cytoplasm] -> H+ [cytoplasm] + L-glycine [cytoplasm] | several | - | PUT4 [YOR348C] | 9573211
glycine transport (iso4) (rev) | H+ [cytoplasm] + L-glycine [cytoplasm] + 15.2862 Proline-specific permease [cytoplasm] -> H+ [extracellular] + L-glycine [extracellular] | several | - | PUT4 [YOR348C] | 9573211
glycine transport (iso5) | H+ [extracellular] + L-glycine [extracellular] + 15.1327 Dicarboxylic amino acid permease [cytoplasm] -> H+ [cytoplasm] + L-glycine [cytoplasm] | several | - | DIP5 [YPL265W] | 9573211
glycine transport (iso5) (rev) | H+ [cytoplasm] + L-glycine [cytoplasm] + 15.1327 Dicarboxylic amino acid permease [cytoplasm] -> H+ [extracellular] + L-glycine [extracellular] | several | - | DIP5 [YPL265W] | 9573211
lanosterol transport (iso1) | lanosterol [extracellular] + 3.56751 ATP-dependent permease PDR11 [cytoplasm] -> lanosterol [cytoplasm] + flux forward coupling for R_LANOSTt [cytoplasm] | several | - | PDR11 [YIL013C] | 12077145
lanosterol transport (rev) (iso1) | lanosterol [cytoplasm] + 3.56751 ATP-dependent permease PDR11 [cytoplasm] -> lanosterol [extracellular] + flux reverse coupling for R_LANOSTt [cytoplasm] | several | - | PDR11 [YIL013C] | 12077145
lanosterol transport (iso2) | lanosterol [extracellular] + 3.50558 ATP-dependent permease AUS1 [cytoplasm] -> lanosterol [cytoplasm] + flux forward coupling for R_LANOSTt [cytoplasm] | several | - | AUS1 [YOR011W] | 12077145
lanosterol transport (rev) (iso2) | lanosterol [cytoplasm] + 3.50558 ATP-dependent permease AUS1 [cytoplasm] -> lanosterol [extracellular] + flux reverse coupling for R_LANOSTt [cytoplasm] | several | - | AUS1 [YOR011W] | 12077145
(R)-mevalonate transport (iso1) | (R)-mevalonate [extracellular] + 1.54169 Carboxylic acid transporter protein homolog [cytoplasm] -> (R)-mevalonate [cytoplasm] + flux forward coupling for R_MEV_Rt [cytoplasm] | several | - | JEN1 [YKL217W] | 15215118
(R)-mevalonate transport (rev) (iso1) | (R)-mevalonate [cytoplasm] + 1.54169 Carboxylic acid transporter protein homolog [cytoplasm] -> (R)-mevalonate [extracellular] + flux reverse coupling for R_MEV_Rt [cytoplasm] | several | - | JEN1 [YKL217W] | 15215118
(R)-mevalonate transport (iso2) | (R)-mevalonate [extracellular] + 1.45102 Probable transporter AQR1 [cytoplasm] -> (R)-mevalonate [cytoplasm] + flux forward coupling for R_MEV_Rt [cytoplasm] | several | - | AQR1 [YNL065W] | 15215118
(R)-mevalonate transport (rev) (iso2) | (R)-mevalonate [cytoplasm] + 1.45102 Probable transporter AQR1 [cytoplasm] -> (R)-mevalonate [extracellular] + flux reverse coupling for R_MEV_Rt [cytoplasm] | several | - | AQR1 [YNL065W] | 15215118
D-sorbitol transport (iso1) | D-glucitol [extracellular] + 1.39847 Hexose transporter HXT15 [cytoplasm] -> D-glucitol [cytoplasm] + flux forward coupling for R_SBT_Dt [cytoplasm] | several | - | HXT15 [YDL245C] | -
D-sorbitol transport (rev) (iso1) | D-glucitol [cytoplasm] + 1.39847 Hexose transporter HXT15 [cytoplasm] -> D-glucitol [extracellular] + flux reverse coupling for R_SBT_Dt [cytoplasm] | several | - | HXT15 [YDL245C] | -
D-sorbitol transport (iso2) | D-glucitol [extracellular] + 1.39409 Hexose transporter HXT13 [cytoplasm] -> D-glucitol [cytoplasm] + flux forward coupling for R_SBT_Dt [cytoplasm] | several | - | HXT13 [YEL069C] | -
D-sorbitol transport (rev) (iso2) | D-glucitol [cytoplasm] + 1.39409 Hexose transporter HXT13 [cytoplasm] -> D-glucitol [extracellular] + flux reverse coupling for R_SBT_Dt [cytoplasm] | several | - | HXT13 [YEL069C] | -
D-sorbitol transport (iso3) | D-glucitol [extracellular] + 1.39822 Hexose transporter HXT16 [cytoplasm] -> D-glucitol [cytoplasm] + flux forward coupling for R_SBT_Dt [cytoplasm] | several | - | HXT16 [YJR158W] | -
D-sorbitol transport (rev) (iso3) | D-glucitol [cytoplasm] + 1.39822 Hexose transporter HXT16 [cytoplasm] -> D-glucitol [extracellular] + flux reverse coupling for R_SBT_Dt [cytoplasm] | several | - | HXT16 [YJR158W] | -
D-sorbitol transport (iso4) | D-glucitol [extracellular] + 1.39618 Hexose transporter HXT17 [cytoplasm] -> D-glucitol [cytoplasm] + flux forward coupling for R_SBT_Dt [cytoplasm] | several | - | HXT17 [YNR072W] | -
D-sorbitol transport (rev) (iso4) | D-glucitol [cytoplasm] + 1.39618 Hexose transporter HXT17 [cytoplasm] -> D-glucitol [extracellular] + flux reverse coupling for R_SBT_Dt [cytoplasm] | several | - | HXT17 [YNR072W] | -
L-sorbitol transport (iso1) | L-glucitol [extracellular] + 1.39847 Hexose transporter HXT15 [cytoplasm] -> L-glucitol [cytoplasm] + flux forward coupling for R_SBT_Lt [cytoplasm] | several | - | HXT15 [YDL245C] | -
L-sorbitol transport (rev) (iso1) | L-glucitol [cytoplasm] + 1.39847 Hexose transporter HXT15 [cytoplasm] -> L-glucitol [extracellular] + flux reverse coupling for R_SBT_Lt [cytoplasm] | several | - | HXT15 [YDL245C] | -
L-sorbitol transport (iso2) | L-glucitol [extracellular] + 1.39409 Hexose transporter HXT13 [cytoplasm] -> L-glucitol [cytoplasm] + flux forward coupling for R_SBT_Lt [cytoplasm] | several | - | HXT13 [YEL069C] | -
L-sorbitol transport (rev) (iso2) | L-glucitol [cytoplasm] + 1.39409 Hexose transporter HXT13 [cytoplasm] -> L-glucitol [extracellular] + flux reverse coupling for R_SBT_Lt [cytoplasm] | several | - | HXT13 [YEL069C] | -
L-sorbitol transport (iso3) | L-glucitol [extracellular] + 1.39822 Hexose transporter HXT16 [cytoplasm] -> L-glucitol [cytoplasm] + flux forward coupling for R_SBT_Lt [cytoplasm] | several | - | HXT16 [YJR158W] | -
L-sorbitol transport (rev) (iso3) | L-glucitol [cytoplasm] + 1.39822 Hexose transporter HXT16 [cytoplasm] -> L-glucitol [extracellular] + flux reverse coupling for R_SBT_Lt [cytoplasm] | several | - | HXT16 [YJR158W] | -
L-sorbitol transport (iso4) | L-glucitol [extracellular] + 1.39618 Hexose transporter HXT17 [cytoplasm] -> L-glucitol [cytoplasm] + flux forward coupling for R_SBT_Lt [cytoplasm] | several | - | HXT17 [YNR072W] | -
L-sorbitol transport (rev) (iso4) | L-glucitol [cytoplasm] + 1.39618 Hexose transporter HXT17 [cytoplasm] -> L-glucitol [extracellular] + flux reverse coupling for R_SBT_Lt [cytoplasm] | several | - | HXT17 [YNR072W] | -
spermine transport (iso1) | H+ [cytoplasm] + spermine [extracellular] + 15.0198 Polyamine transporter 2 [cytoplasm] -> H+ [extracellular] + spermine [cytoplasm] + flux forward coupling for R_SPRMt2i [cytoplasm] | several | - | TPO2 [YGR138C] | 9920864
spermine transport (rev) (iso1) | H+ [extracellular] + spermine [cytoplasm] + 15.0198 Polyamine transporter 2 [cytoplasm] -> H+ [cytoplasm] + spermine [extracellular] + flux reverse coupling for R_SPRMt2i [cytoplasm] | several | - | TPO2 [YGR138C] | 9920864
spermine transport (iso2) | H+ [cytoplasm] + spermine [extracellular] + 14.2827 Polyamine transporter 1 [cytoplasm] -> H+ [extracellular] + spermine [cytoplasm] + flux forward coupling for R_SPRMt2i [cytoplasm] | several | - | TPO1 [YLL028W] | 9920864
spermine transport (rev) (iso2) | H+ [extracellular] + spermine [cytoplasm] + 14.2827 Polyamine transporter 1 [cytoplasm] -> H+ [cytoplasm] + spermine [extracellular] + flux reverse coupling for R_SPRMt2i [cytoplasm] | several | - | TPO1 [YLL028W] | 9920864
spermine transport (iso3) | H+ [cytoplasm] + spermine [extracellular] + 16.2718 Polyamine transporter 4 [cytoplasm] -> H+ [extracellular] + spermine [cytoplasm] + flux forward coupling for R_SPRMt2i [cytoplasm] | several | - | TPO4 [YOR273C] | 9920864
spermine transport (rev) (iso3) | H+ [extracellular] + spermine [cytoplasm] + 16.2718 Polyamine transporter 4 [cytoplasm] -> H+ [cytoplasm] + spermine [extracellular] + flux reverse coupling for R_SPRMt2i [cytoplasm] | several | - | TPO4 [YOR273C] | 9920864
spermine transport (iso4) | H+ [cytoplasm] + spermine [extracellular] + 15.1258 Polyamine transporter 3 [cytoplasm] -> H+ [extracellular] + spermine [cytoplasm] + flux forward coupling for R_SPRMt2i [cytoplasm] | several | - | TPO3 [YPR156C] | 9920864
spermine transport (rev) (iso4) | H+ [extracellular] + spermine [cytoplasm] + 15.1258 Polyamine transporter 3 [cytoplasm] -> H+ [cytoplasm] + spermine [extracellular] + flux reverse coupling for R_SPRMt2i [cytoplasm] | several | - | TPO3 [YPR156C] | 9920864
L-sorbose transport (iso1) | L-sorbose [extracellular] + 1.39847 Hexose transporter HXT15 [cytoplasm] -> L-sorbose [cytoplasm] + flux forward coupling for R_SRB_Lt [cytoplasm] | several | - | HXT15 [YDL245C] | -
L-sorbose transport (rev) (iso1) | L-sorbose [cytoplasm] + 1.39847 Hexose transporter HXT15 [cytoplasm] -> L-sorbose [extracellular] + flux reverse coupling for R_SRB_Lt [cytoplasm] | several | - | HXT15 [YDL245C] | -
L-sorbose transport (iso2) | L-sorbose [extracellular] + 1.39411 High-affinity hexose transporter HXT7 [cytoplasm] -> L-sorbose [cytoplasm] + flux forward coupling for R_SRB_Lt [cytoplasm] | several | - | HXT7 [YDR342C] | -
L-sorbose transport (rev) (iso2) | L-sorbose [cytoplasm] + 1.39411 High-affinity hexose transporter HXT7 [cytoplasm] -> L-sorbose [extracellular] + flux reverse coupling for R_SRB_Lt [cytoplasm] | several | - | HXT7 [YDR342C] | -
L-sorbose transport (iso3) | L-sorbose [extracellular] + 1.39344 High-affinity hexose transporter HXT6 [cytoplasm] -> L-sorbose [cytoplasm] + flux forward coupling for R_SRB_Lt [cytoplasm] | several | - | HXT6 [YDR343C] | -
L-sorbose transport (rev) (iso3) | L-sorbose [cytoplasm] + 1.39344 High-affinity hexose transporter HXT6 [cytoplasm] -> L-sorbose [extracellular] + flux reverse coupling for R_SRB_Lt [cytoplasm] | several | - | HXT6 [YDR343C] | -
L-sorbose transport (iso4) | L-sorbose [extracellular] + 1.39018 Low-affinity glucose transporter HXT3 [cytoplasm] -> L-sorbose [cytoplasm] + flux forward coupling for R_SRB_Lt [cytoplasm] | several | - | HXT3 [YDR345C] | -
L-sorbose transport (rev) (iso4) | L-sorbose [cytoplasm] + 1.39018 Low-affinity glucose transporter HXT3 [cytoplasm] -> L-sorbose [extracellular] + flux reverse coupling for R_SRB_Lt [cytoplasm] | several | - | HXT3 [YDR345C] | -
L-sorbose transport (iso5) | L-sorbose [extracellular] + 1.39409 Hexose transporter HXT13 [cytoplasm] -> L-sorbose [cytoplasm] + flux forward coupling for R_SRB_Lt [cytoplasm] | several | - | HXT13 [YEL069C] | -
L-sorbose transport (rev) (iso5) | L-sorbose [cytoplasm] + 1.39409 Hexose transporter HXT13 [cytoplasm] -> L-sorbose [extracellular] + flux reverse coupling for R_SRB_Lt [cytoplasm] | several | - | HXT13 [YEL069C] | -
L-sorbose transport (iso6) | L-sorbose [extracellular] + 1.34804 Hexose transporter HXT10 [cytoplasm] -> L-sorbose [cytoplasm] + flux forward coupling for R_SRB_Lt [cytoplasm] | several | - | HXT10 [YFL011W] | -
L-sorbose transport (rev) (iso6) | L-sorbose [cytoplasm] + 1.34804 Hexose transporter HXT10 [cytoplasm] -> L-sorbose [extracellular] + flux reverse coupling for R_SRB_Lt [cytoplasm] | several | - | HXT10 [YFL011W] | -
L-sorbose transport (iso7) | L-sorbose [extracellular] + 1.42022 Low-affinity glucose transporter HXT4 [cytoplasm] -> L-sorbose [cytoplasm] + flux forward coupling for R_SRB_Lt [cytoplasm] | several | - | HXT4 [YHR092C] | -
L-sorbose transport (rev) (iso7) | L-sorbose [cytoplasm] + 1.42022 Low-affinity glucose transporter HXT4 [cytoplasm] -> L-sorbose [extracellular] + flux reverse coupling for R_SRB_Lt [cytoplasm] | several | - | HXT4 [YHR092C] | -
L-sorbose transport (iso8) | L-sorbose [extracellular] + 1.47224 Probable glucose transporter HXT5 [cytoplasm] -> L-sorbose [cytoplasm] + flux forward coupling for R_SRB_Lt [cytoplasm] | several | - | HXT5 [YHR096C] | -
L-sorbose transport (rev) (iso8) | L-sorbose [cytoplasm] + 1.47224 Probable glucose transporter HXT5 [cytoplasm] -> L-sorbose [extracellular] + flux reverse coupling for R_SRB_Lt [cytoplasm] | several | - | HXT5 [YHR096C] | -
L-sorbose transport (iso9) | L-sorbose [extracellular] + 1.41096 Hexose transporter HXT8 [cytoplasm] -> L-sorbose [cytoplasm] + flux forward coupling for R_SRB_Lt [cytoplasm] | several | - | HXT8 [YJL214W] | -
L-sorbose transport (rev) (iso9) | L-sorbose [cytoplasm] + 1.41096 Hexose transporter HXT8 [cytoplasm] -> L-sorbose [extracellular] + flux reverse coupling for R_SRB_Lt [cytoplasm] | several | - | HXT8 [YJL214W] | -
L-sorbose transport (iso10) | L-sorbose [extracellular] + 1.39684 Hexose transporter HXT9 [cytoplasm] -> L-sorbose [cytoplasm] + flux forward coupling for R_SRB_Lt [cytoplasm] | several | - | HXT9 [YJL219W] | -
L-sorbose transport (rev) (iso10) | L-sorbose [cytoplasm] + 1.39684 Hexose transporter HXT9 [cytoplasm] -> L-sorbose [extracellular] + flux reverse coupling for R_SRB_Lt [cytoplasm] | several | - | HXT9 [YJL219W] | -
L-sorbose transport (iso11) | L-sorbose [extracellular] + 1.39822 Hexose transporter HXT16 [cytoplasm] -> L-sorbose [cytoplasm] + flux forward coupling for R_SRB_Lt [cytoplasm] | several | - | HXT16 [YJR158W] | -
L-sorbose transport (rev) (iso11) | L-sorbose [cytoplasm] + 1.39822 Hexose transporter HXT16 [cytoplasm] -> L-sorbose [extracellular] + flux reverse coupling for R_SRB_Lt [cytoplasm] | several | - | HXT16 [YJR158W] | -
L-sorbose transport (iso12) | L-sorbose [extracellular] + 1.39618 Hexose transporter HXT17 [cytoplasm] -> L-sorbose [cytoplasm] + flux forward coupling for R_SRB_Lt [cytoplasm] | several | - | HXT17 [YNR072W] | -
L-sorbose transport (rev) (iso12) | L-sorbose [cytoplasm] + 1.39618 Hexose transporter HXT17 [cytoplasm] -> L-sorbose [extracellular] + flux reverse coupling for R_SRB_Lt [cytoplasm] | several | - | HXT17 [YNR072W] | -
L-sorbose transport (iso13) | L-sorbose [extracellular] + 1.39407 Hexose transporter HXT11 [cytoplasm] -> L-sorbose [cytoplasm] + flux forward coupling for R_SRB_Lt [cytoplasm] | several | - | HXT11 [YOL156W] | -
L-sorbose transport (rev) (iso13) | L-sorbose [cytoplasm] + 1.39407 Hexose transporter HXT11 [cytoplasm] -> L-sorbose [extracellular] + flux reverse coupling for R_SRB_Lt [cytoplasm] | several | - | HXT11 [YOL156W] | -
D-tagatose uptake via diffusion (iso1) | D-tagatose [extracellular] + 1.39847 Hexose transporter HXT15 [cytoplasm] -> D-tagatose [cytoplasm] + flux forward coupling for R_TAGAT_Dt [cytoplasm] | several | - | HXT15 [YDL245C] | -
D-tagatose uptake via diffusion (rev) (iso1) | D-tagatose [cytoplasm] + 1.39847 Hexose transporter HXT15 [cytoplasm] -> D-tagatose [extracellular] + flux reverse coupling for R_TAGAT_Dt [cytoplasm] | several | - | HXT15 [YDL245C] | -
D-tagatose uptake via diffusion (iso2) | D-tagatose [extracellular] + 1.39411 High-affinity hexose transporter HXT7 [cytoplasm] -> D-tagatose [cytoplasm] + flux forward coupling for R_TAGAT_Dt [cytoplasm] | several | - | HXT7 [YDR342C] | -
D-tagatose uptake via diffusion (rev) (iso2) | D-tagatose [cytoplasm] + 1.39411 High-affinity hexose transporter HXT7 [cytoplasm] -> D-tagatose [extracellular] + flux reverse coupling for R_TAGAT_Dt [cytoplasm] | several | - | HXT7 [YDR342C] | -
D-tagatose uptake via diffusion (iso3) | D-tagatose [extracellular] + 1.39344 High-affinity hexose transporter HXT6 [cytoplasm] -> D-tagatose [cytoplasm] + flux forward coupling for R_TAGAT_Dt [cytoplasm] | several | - | HXT6 [YDR343C] | -
D-tagatose uptake via diffusion (rev) (iso3) | D-tagatose [cytoplasm] + 1.39344 High-affinity hexose transporter HXT6 [cytoplasm] -> D-tagatose [extracellular] + flux reverse coupling for R_TAGAT_Dt [cytoplasm] | several | - | HXT6 [YDR343C] | -
D-tagatose uptake via diffusion (iso4) | D-tagatose [extracellular] + 1.39018 Low-affinity glucose transporter HXT3 [cytoplasm] -> D-tagatose [cytoplasm] + flux forward coupling for R_TAGAT_Dt [cytoplasm] | several | - | HXT3 [YDR345C] | -
D-tagatose uptake via diffusion (rev) (iso4) | D-tagatose [cytoplasm] + 1.39018 Low-affinity glucose transporter HXT3 [cytoplasm] -> D-tagatose [extracellular] + flux reverse coupling for R_TAGAT_Dt [cytoplasm] | several | - | HXT3 [YDR345C] | -
D-tagatose uptake via diffusion (iso5) | D-tagatose [extracellular] + 1.39409 Hexose transporter HXT13 [cytoplasm] -> D-tagatose [cytoplasm] + flux forward coupling for R_TAGAT_Dt [cytoplasm] | several | - | HXT13 [YEL069C] | -
D-tagatose uptake via diffusion (rev) (iso5) | D-tagatose [cytoplasm] + 1.39409 Hexose transporter HXT13 [cytoplasm] -> D-tagatose [extracellular] + flux reverse coupling for R_TAGAT_Dt [cytoplasm] | several | - | HXT13 [YEL069C] | -
D-tagatose uptake via diffusion (iso6) | D-tagatose [extracellular] + 1.34804 Hexose transporter HXT10 [cytoplasm] -> D-tagatose [cytoplasm] + flux forward coupling for R_TAGAT_Dt [cytoplasm] | several | - | HXT10 [YFL011W] | -
D-tagatose uptake via diffusion (rev) (iso6) | D-tagatose [cytoplasm] + 1.34804 Hexose transporter HXT10 [cytoplasm] -> D-tagatose [extracellular] + flux reverse coupling for R_TAGAT_Dt [cytoplasm] | several | - | HXT10 [YFL011W] | -
D-tagatose uptake via diffusion (iso7) | D-tagatose [extracellular] + 1.42022 Low-affinity glucose transporter HXT4 [cytoplasm] -> D-tagatose [cytoplasm] + flux forward coupling for R_TAGAT_Dt [cytoplasm] | several | - | HXT4 [YHR092C] | -
D-tagatose uptake via diffusion (rev) (iso7) | D-tagatose [cytoplasm] + 1.42022 Low-affinity glucose transporter HXT4 [cytoplasm] -> D-tagatose [extracellular] + flux reverse coupling for R_TAGAT_Dt [cytoplasm] | several | - | HXT4 [YHR092C] | -
D-tagatose uptake via diffusion (iso8) | D-tagatose [extracellular] + 1.4058 Low-affinity glucose transporter HXT1 [cytoplasm] -> D-tagatose [cytoplasm] + flux forward coupling for R_TAGAT_Dt [cytoplasm] | several | - | HXT1 [YHR094C] | -
D-tagatose uptake via diffusion (rev) (iso8) | D-tagatose [cytoplasm] + 1.4058 Low-affinity glucose transporter HXT1 [cytoplasm] -> D-tagatose [extracellular] + flux reverse coupling for R_TAGAT_Dt [cytoplasm] | several | - | HXT1 [YHR094C] | -
D-tagatose uptake via diffusion (iso9) | D-tagatose [extracellular] + 1.47224 Probable glucose transporter HXT5 [cytoplasm] -> D-tagatose [cytoplasm] + flux forward coupling for R_TAGAT_Dt [cytoplasm] | several | - | HXT5 [YHR096C] | -
D-tagatose uptake via diffusion (rev) (iso9) | D-tagatose [cytoplasm] + 1.47224 Probable glucose transporter HXT5 [cytoplasm] -> D-tagatose [extracellular] + flux reverse coupling for R_TAGAT_Dt [cytoplasm] | several | - | HXT5 [YHR096C] | -
D-tagatose uptake via diffusion (iso10) | D-tagatose [extracellular] + 1.41096 Hexose transporter HXT8 [cytoplasm] -> D-tagatose [cytoplasm] + flux forward coupling for R_TAGAT_Dt [cytoplasm] | several | - | HXT8 [YJL214W] | -
D-tagatose uptake via diffusion (rev) (iso10) | D-tagatose [cytoplasm] + 1.41096 Hexose transporter HXT8 [cytoplasm] -> D-tagatose [extracellular] + flux reverse coupling for R_TAGAT_Dt [cytoplasm] | several | - | HXT8 [YJL214W] | -
D-tagatose uptake via diffusion (iso11) | D-tagatose [extracellular] + 1.39684 Hexose transporter HXT9 [cytoplasm] -> D-tagatose [cytoplasm] + flux forward coupling for R_TAGAT_Dt [cytoplasm] | several | - | HXT9 [YJL219W] | -
D-tagatose uptake via diffusion (rev) (iso11) | D-tagatose [cytoplasm] + 1.39684 Hexose transporter HXT9 [cytoplasm] -> D-tagatose [extracellular] + flux reverse coupling for R_TAGAT_Dt [cytoplasm] | several | - | HXT9 [YJL219W] | -
D-tagatose uptake via diffusion (iso12) | D-tagatose [extracellular] + 1.39822 Hexose transporter HXT16 [cytoplasm] -> D-tagatose [cytoplasm] + flux forward coupling for R_TAGAT_Dt [cytoplasm] | several | - | HXT16 [YJR158W] | -
D-tagatose uptake via diffusion (rev) (iso12) | D-tagatose [cytoplasm] + 1.39822 Hexose transporter HXT16 [cytoplasm] -> D-tagatose [extracellular] + flux reverse coupling for R_TAGAT_Dt [cytoplasm] | several | - | HXT16 [YJR158W] | -
D-tagatose uptake via diffusion (iso13) | D-tagatose [extracellular] + 1.3298 High-affinity glucose transporter HXT2 [cytoplasm] -> D-tagatose [cytoplasm] + flux forward coupling for R_TAGAT_Dt [cytoplasm] | several | - | HXT2 [YMR011W] | -
D-tagatose uptake via diffusion (rev) (iso13) | D-tagatose [cytoplasm] + 1.3298 High-affinity glucose transporter HXT2 [cytoplasm] -> D-tagatose [extracellular] + flux reverse coupling for R_TAGAT_Dt [cytoplasm] | several | - | HXT2 [YMR011W] | -
D-tagatose uptake via diffusion (iso14) | D-tagatose [extracellular] + 1.39618 Hexose transporter HXT17 [cytoplasm] -> D-tagatose [cytoplasm] + flux forward coupling for R_TAGAT_Dt [cytoplasm] | several | - | HXT17 [YNR072W] | -
D-tagatose uptake via diffusion (rev) (iso14) | D-tagatose [cytoplasm] + 1.39618 Hexose transporter HXT17 [cytoplasm] -> D-tagatose [extracellular] + flux reverse coupling for R_TAGAT_Dt [cytoplasm] | several | - | HXT17 [YNR072W] | -
D-tagatose uptake via diffusion (iso15) | D-tagatose [extracellular] + 1.39407 Hexose transporter HXT11 [cytoplasm] -> D-tagatose [cytoplasm] + flux forward coupling for R_TAGAT_Dt [cytoplasm] | several | - | HXT11 [YOL156W] | -
D-tagatose uptake via diffusion (rev) (iso15) | D-tagatose [cytoplasm] + 1.39407 Hexose transporter HXT11 [cytoplasm] -> D-tagatose [extracellular] + flux reverse coupling for R_TAGAT_Dt [cytoplasm] | several | - | HXT11 [YOL156W] | -
xylitol transport (iso1) | xylitol [extracellular] + 1.39847 Hexose transporter HXT15 [cytoplasm] -> xylitol [cytoplasm] + flux forward coupling for R_XYLTt [cytoplasm] | several | - | HXT15 [YDL245C] | -
xylitol transport (rev) (iso1) | xylitol [cytoplasm] + 1.39847 Hexose transporter HXT15 [cytoplasm] -> xylitol [extracellular] + flux reverse coupling for R_XYLTt [cytoplasm] | several | - | HXT15 [YDL245C] | -
xylitol transport (iso2) | xylitol [extracellular] + 6.56684 Glycerol uptake/efflux facilitator protein [cytoplasm] -> xylitol [cytoplasm] + flux forward coupling for R_XYLTt [cytoplasm] | several | - | FPS1 [YLL043W] | -
xylitol transport (rev) (iso2) | xylitol [cytoplasm] + 6.56684 Glycerol uptake/efflux facilitator protein [cytoplasm] -> xylitol [extracellular] + flux reverse coupling for R_XYLTt [cytoplasm] | several | - | FPS1 [YLL043W] | -
L-alanylglycine transport via proton antiport (iso1) | H+ [extracellular] + Ala-Gly [extracellular] + 13.5222 Allantoate permease [cytoplasm] -> H+ [cytoplasm] + Ala-Gly [cytoplasm] | several | - | DAL5 [YJR152W] | -
L-alanylglycine transport via proton antiport (iso1) (rev) | H+ [cytoplasm] + Ala-Gly [cytoplasm] + 13.5222 Allantoate permease [cytoplasm] -> H+ [extracellular] + Ala-Gly [extracellular] | several | - | DAL5 [YJR152W] | -
L-alanylglycine transport via proton antiport (iso2) | H+ [extracellular] + Ala-Gly [extracellular] + 15.1209 Peptide transporter PTR2 [cytoplasm] -> H+ [cytoplasm] + Ala-Gly [cytoplasm] | several | - | PTR2 [YKR093W] | -
L-alanylglycine transport via proton antiport (iso2) (rev) | H+ [cytoplasm] + Ala-Gly [cytoplasm] + 15.1209 Peptide transporter PTR2 [cytoplasm] -> H+ [extracellular] + Ala-Gly [extracellular] | several | - | PTR2 [YKR093W] | -